Pathway: Aminoacyl-tRNA biosynthesis - Chlamydia trachomatis D/SotonD1
KEGG pathway ctrd00970
Organism: Chlamydia trachomatis D/SotonD1 (Prokaryotes > Bacteria > Chlamydiota > Chlamydia)
The steps and any description are KEGG's general ones. This genome's genes are matched to them by orthology.
Only part of this genome's gene assignments is listed here.
Class: Genetic Information Processing > Translation

Reactions
* L-Tyrosine => L-Tyrosyl-tRNA(Tyr). ATP + L-Tyrosine + tRNA(Tyr) <=> AMP + Diphosphate + L-Tyrosyl-tRNA(Tyr) (R02918, EC 6.1.1.1). Catalysed by tyrosyl-tRNA synthetase: SOTOND1_00066.
* L-Alanine => L-Alanyl-tRNA. ATP + L-Alanine + tRNA(Ala) <=> AMP + Diphosphate + L-Alanyl-tRNA (R03038, EC 6.1.1.7). Catalysed by alanyl-tRNA synthetase: SOTOND1_00800.
* L-Arginine => L-Arginyl-tRNA(Arg). ATP + L-Arginine + tRNA(Arg) <=> AMP + Diphosphate + L-Arginyl-tRNA(Arg) (R03646, EC 6.1.1.19). Catalysed by arginyl-tRNA synthetase: SOTOND1_00481.
* L-Asparaginyl-tRNA(Asn) => L-Aspartyl-tRNA(Asn). L-Asparaginyl-tRNA(Asn) + L-Glutamate + Orthophosphate + ADP <=> L-Aspartyl-tRNA(Asn) + L-Glutamine + ATP + H2O (R04212, EC 6.3.5.6). Catalysed by aspartyl-tRNA(Asn)/glutamyl-tRNA(Gln) amidotransferase subunit A: SOTOND1_00004; aspartyl-tRNA(Asn)/glutamyl-tRNA(Gln) amidotransferase subunit B: SOTOND1_00005; aspartyl-tRNA(Asn)/glutamyl-tRNA(Gln) amidotransferase subunit C: SOTOND1_00003.
* L-Cysteine => L-Cysteinyl-tRNA(Cys). ATP + L-Cysteine + tRNA(Cys) <=> AMP + Diphosphate + L-Cysteinyl-tRNA(Cys) (R03650, EC 6.1.1.16). Catalysed by cysteinyl-tRNA synthetase: SOTOND1_00837.
* Glutaminyl-tRNA => L-Glutamyl-tRNA(Gln). Glutaminyl-tRNA + L-Glutamate + Orthophosphate + ADP <=> L-Glutamyl-tRNA(Gln) + L-Glutamine + ATP + H2O (R03905, EC 6.3.5.7). Catalysed by aspartyl-tRNA(Asn)/glutamyl-tRNA(Gln) amidotransferase subunit A: SOTOND1_00004; aspartyl-tRNA(Asn)/glutamyl-tRNA(Gln) amidotransferase subunit B: SOTOND1_00005; aspartyl-tRNA(Asn)/glutamyl-tRNA(Gln) amidotransferase subunit C: SOTOND1_00003.
* Glycine => Glycyl-tRNA(Gly). ATP + Glycine + tRNA(Gly) <=> AMP + Diphosphate + Glycyl-tRNA(Gly) (R03654, EC 6.1.1.14). Catalysed by glycyl-tRNA synthetase: SOTOND1_00850.
* L-Histidine => L-Histidyl-tRNA(His). ATP + L-Histidine + tRNA(His) <=> AMP + Diphosphate + L-Histidyl-tRNA(His) (R03655, EC 6.1.1.21). Catalysed by histidyl-tRNA synthetase: SOTOND1_00578.
* L-Isoleucine => L-Isoleucyl-tRNA(Ile). ATP + L-Isoleucine + tRNA(Ile) <=> AMP + Diphosphate + L-Isoleucyl-tRNA(Ile) (R03656, EC 6.1.1.5). Catalysed by isoleucyl-tRNA synthetase: SOTOND1_00021.
* L-Leucine => L-Leucyl-tRNA. ATP + L-Leucine + tRNA(Leu) <=> AMP + Diphosphate + L-Leucyl-tRNA (R03657, EC 6.1.1.4). Catalysed by leucyl-tRNA synthetase: SOTOND1_00217.
* L-Lysine => L-Lysyl-tRNA. ATP + L-Lysine + tRNA(Lys) <=> AMP + Diphosphate + L-Lysyl-tRNA (R03658, EC 6.1.1.6). Catalysed by lysyl-tRNA synthetase, class II: SOTOND1_00836.
* L-Methionine => L-Methionyl-tRNA. ATP + L-Methionine + tRNA(Met) <=> AMP + Diphosphate + L-Methionyl-tRNA (R03659, EC 6.1.1.10). Catalysed by methionyl-tRNA synthetase: SOTOND1_00034.
* L-Methionyl-tRNA + 10-Formyltetrahydrofolate <=> Tetrahydrofolate + N-Formylmethionyl-tRNA (R03940, EC 2.1.2.9). Catalysed by methionyl-tRNA formyltransferase: SOTOND1_00564.
* L-Phenylalanine => L-Phenylalanyl-tRNA(Phe). ATP + L-Phenylalanine + tRNA(Phe) <=> AMP + Diphosphate + L-Phenylalanyl-tRNA(Phe) (R03660, EC 6.1.1.20). Catalysed by phenylalanyl-tRNA synthetase alpha chain: SOTOND1_00895; phenylalanyl-tRNA synthetase beta chain: SOTOND1_00504.
* L-Proline => L-Prolyl-tRNA(Pro). ATP + L-Proline + tRNA(Pro) <=> AMP + Diphosphate + L-Prolyl-tRNA(Pro) (R03661, EC 6.1.1.15). Catalysed by prolyl-tRNA synthetase: SOTOND1_00415.
* L-Serine => L-Seryl-tRNA(Ser). ATP + L-Serine + tRNA(Ser) <=> AMP + Diphosphate + L-Seryl-tRNA(Ser) (R03662, EC 6.1.1.11). Catalysed by seryl-tRNA synthetase: SOTOND1_00776.
* L-Threonine => L-Threonyl-tRNA(Thr). ATP + L-Threonine + tRNA(Thr) <=> AMP + Diphosphate + L-Threonyl-tRNA(Thr) (R03663, EC 6.1.1.3). Catalysed by threonyl-tRNA synthetase: SOTOND1_00616.
* L-Tryptophan => L-Tryptophanyl-tRNA(Trp). ATP + L-Tryptophan + tRNA(Trp) <=> AMP + Diphosphate + L-Tryptophanyl-tRNA(Trp) (R03664, EC 6.1.1.2). Catalysed by tryptophanyl-tRNA synthetase: SOTOND1_00620.
* L-Valine => L-Valyl-tRNA(Val). ATP + L-Valine + tRNA(Val) <=> AMP + Diphosphate + L-Valyl-tRNA(Val) (R03665, EC 6.1.1.9). Catalysed by valyl-tRNA synthetase: SOTOND1_00313.
* L-Aspartate => L-Aspartyl-tRNA(Asp). tRNA(Asp) + L-Aspartate + ATP <=> L-Aspartyl-tRNA(Asp) + Diphosphate + AMP (R05577, EC 6.1.1.12). Catalysed by aspartyl-tRNA synthetase: SOTOND1_00577.
* L-Glutamate => L-Glutamyl-tRNA(Glu). tRNA(Glu) + L-Glutamate + ATP <=> L-Glutamyl-tRNA(Glu) + Diphosphate + AMP (R05578, EC 6.1.1.17). Catalysed by glutamyl-tRNA synthetase: SOTOND1_00472.
* L-Serine => L-Seryl-tRNA(Sec). ATP + L-Serine + tRNA(Sec) <=> AMP + Diphosphate + L-Seryl-tRNA(Sec) (R08218, EC 6.1.1.11). Catalysed by seryl-tRNA synthetase: SOTOND1_00776.

Other genes on the map
* SOTOND1_00040: tRNA-Asn [K14220]
* SOTOND1_00333: tRNA-Trp [K14235]
* SOTOND1_00145: tRNA-Tyr [K14236]
